Pathway: Biosynthesis of secondary metabolites - Lentilactobacillus kefiri (part 1 of 2)
KEGG pathway lkf01110
Organism: Lentilactobacillus kefiri (Prokaryotes > Bacteria > Bacilli > Lentilactobacillus)
Projected from a reference pathway through KEGG orthologs, so not all of it need apply to this organism.
Class: Pathway map

## Tryptophan biosynthesis, chorismate => tryptophan (module M00023, complete in this genome)
(1) Chorismate <=> Anthranilate. Chorismate + Ammonia <=> Anthranilate + Pyruvate + H2O (R00985, EC 4.1.3.27). Catalysed by anthranilate synthase component I: DNL43_04935; anthranilate synthase component II: DNL43_04940. Alternatively: Chorismate + L-Glutamine <=> Anthranilate + Pyruvate + L-Glutamate (R00986, EC 4.1.3.27). Catalysed by anthranilate synthase component I: DNL43_04935; anthranilate synthase component II: DNL43_04940.
(2) Anthranilate <=> N-(5-Phospho-D-ribosyl)anthranilate. N-(5-Phospho-D-ribosyl)anthranilate + Diphosphate <=> Anthranilate + 5-Phospho-alpha-D-ribose 1-diphosphate (R01073, EC 2.4.2.18). Catalysed by anthranilate phosphoribosyltransferase: trpD (DNL43_04040).
(3) N-(5-Phospho-D-ribosyl)anthranilate <=> 1-(2-Carboxyphenylamino)-1-deoxy-D-ribulose 5-phosphate (R03509, EC 5.3.1.24). Catalysed by phosphoribosylanthranilate isomerase: DNL43_04050.
(4) 1-(2-Carboxyphenylamino)-1-deoxy-D-ribulose 5-phosphate <=> Indoleglycerol phosphate. 1-(2-Carboxyphenylamino)-1-deoxy-D-ribulose 5-phosphate <=> Indoleglycerol phosphate + CO2 + H2O (R03508, EC 4.1.1.48). Catalysed by indole-3-glycerol phosphate synthase: DNL43_04045.
(5) Indoleglycerol phosphate <=> L-Tryptophan. L-Serine + Indoleglycerol phosphate <=> L-Tryptophan + D-Glyceraldehyde 3-phosphate + H2O (R02722, EC 4.2.1.20). Catalysed by tryptophan synthase alpha chain: DNL43_04060; tryptophan synthase beta chain: trpB (DNL43_04055).

## Threonine biosynthesis, aspartate => homoserine => threonine (module M00018, complete in this genome)
(1) L-Aspartate <=> 4-Phospho-L-aspartate. ATP + L-Aspartate <=> ADP + 4-Phospho-L-aspartate (R00480, EC 2.7.2.4). Catalysed by aspartate kinase: DNL43_04620, DNL43_07290.
(2) 4-Phospho-L-aspartate <=> L-Aspartate 4-semialdehyde. L-Aspartate 4-semialdehyde + Orthophosphate + NADP+ <=> 4-Phospho-L-aspartate + NADPH + H+ (R02291, EC 1.2.1.11). Catalysed by aspartate-semialdehyde dehydrogenase: DNL43_07325.
(3) L-Aspartate 4-semialdehyde <=> L-Homoserine. L-Homoserine + NAD+ <=> L-Aspartate 4-semialdehyde + NADH + H+ (R01773, EC 1.1.1.3). Catalysed by homoserine dehydrogenase: DNL43_04625. Alternatively: L-Homoserine + NADP+ <=> L-Aspartate 4-semialdehyde + NADPH + H+ (R01775, EC 1.1.1.3). Catalysed by homoserine dehydrogenase: DNL43_04625.
(4) L-Homoserine <=> O-Phospho-L-homoserine. ATP + L-Homoserine <=> ADP + O-Phospho-L-homoserine (R01771, EC 2.7.1.39). Catalysed by homoserine kinase: DNL43_04635, DNL43_11570.
(5) O-Phospho-L-homoserine <=> L-Threonine. O-Phospho-L-homoserine + H2O <=> L-Threonine + Orthophosphate (R01466, EC 4.2.3.1). Catalysed by threonine synthase: DNL43_04630.

## C10-C20 isoprenoid biosynthesis, bacteria (module M00364, complete in this genome)
(1) Dimethylallyl diphosphate + Isopentenyl diphosphate <=> Geranyl diphosphate. Dimethylallyl diphosphate + Isopentenyl diphosphate <=> Diphosphate + Geranyl diphosphate (R01658, EC 2.5.1.1). Catalysed by geranylgeranyl diphosphate synthase, type II: DNL43_10220.
(2) Geranyl diphosphate + Isopentenyl diphosphate <=> trans,trans-Farnesyl diphosphate. Geranyl diphosphate + Isopentenyl diphosphate <=> Diphosphate + trans,trans-Farnesyl diphosphate (R02003, EC 2.5.1.10). Catalysed by geranylgeranyl diphosphate synthase, type II: DNL43_10220.
(3) trans,trans-Farnesyl diphosphate + Isopentenyl diphosphate <=> Geranylgeranyl diphosphate. trans,trans-Farnesyl diphosphate + Isopentenyl diphosphate <=> Diphosphate + Geranylgeranyl diphosphate (R02061, EC 2.5.1.29). Catalysed by geranylgeranyl diphosphate synthase, type II: DNL43_10220.

## Histidine biosynthesis, PRPP => histidine (module M00026, partly present)
(1) 5-Phospho-alpha-D-ribose 1-diphosphate <=> 1-(5-Phospho-D-ribosyl)-ATP. 1-(5-Phospho-D-ribosyl)-ATP + Diphosphate <=> ATP + 5-Phospho-alpha-D-ribose 1-diphosphate (R01071, EC 2.4.2.17). Catalysed by ATP phosphoribosyltransferase: DNL43_01665; ATP phosphoribosyltransferase regulatory subunit: DNL43_01670.
(2) 1-(5-Phospho-D-ribosyl)-ATP <=> Phosphoribosyl-AMP. 1-(5-Phospho-D-ribosyl)-ATP + H2O <=> Phosphoribosyl-AMP + Diphosphate (R04035, EC 3.6.1.31). Catalysed by phosphoribosyl-AMP cyclohydrolase / phosphoribosyl-ATP pyrophosphohydrolase: DNL43_01640.
(3) Phosphoribosyl-AMP <=> 5-(5-Phospho-D-ribosylaminoformimino)-1-(5-phosphoribosyl)-imidazole-4-carboxamide. Phosphoribosyl-AMP + H2O <=> 5-(5-Phospho-D-ribosylaminoformimino)-1-(5-phosphoribosyl)-imidazole-4-carboxamide (R04037, EC 3.5.4.19). Catalysed by phosphoribosyl-AMP cyclohydrolase / phosphoribosyl-ATP pyrophosphohydrolase: DNL43_01640.
(4) 5-(5-Phospho-D-ribosylaminoformimino)-1-(5-phosphoribosyl)-imidazole-4-carboxamide <=> N-(5'-Phospho-D-1'-ribulosylformimino)-5-amino-1-(5''-phospho-D-ribosyl)-4-imidazolecarboxamide (R04640, EC 5.3.1.16). Catalysed by phosphoribosylformimino-5-aminoimidazole carboxamide ribotide isomerase: hisA (DNL43_01650).
(5) N-(5'-Phospho-D-1'-ribulosylformimino)-5-amino-1-(5''-phospho-D-ribosyl)-4-imidazolecarboxamide <=> D-erythro-1-(Imidazol-4-yl)glycerol 3-phosphate. N-(5'-Phospho-D-1'-ribulosylformimino)-5-amino-1-(5''-phospho-D-ribosyl)-4-imidazolecarboxamide + L-Glutamine <=> D-erythro-1-(Imidazol-4-yl)glycerol 3-phosphate + 1-(5'-Phosphoribosyl)-5-amino-4-imidazolecarboxamide + L-Glutamate (R04558, EC 4.3.2.10). Catalysed by imidazole glycerol-phosphate synthase subunit HisF: DNL43_01645.
(6) D-erythro-1-(Imidazol-4-yl)glycerol 3-phosphate <=> 3-(Imidazol-4-yl)-2-oxopropyl phosphate. D-erythro-1-(Imidazol-4-yl)glycerol 3-phosphate <=> 3-(Imidazol-4-yl)-2-oxopropyl phosphate + H2O (R03457, EC 4.2.1.19). Catalysed by imidazoleglycerol-phosphate dehydratase: DNL43_01660.
(7) 3-(Imidazol-4-yl)-2-oxopropyl phosphate <=> L-Histidinol phosphate. L-Histidinol phosphate + 2-Oxoglutarate <=> 3-(Imidazol-4-yl)-2-oxopropyl phosphate + L-Glutamate (R03243, EC 2.6.1.9). Catalysed by histidinol-phosphate aminotransferase: hisC (DNL43_01635).
(8) L-Histidinol phosphate <=> L-Histidinol. L-Histidinol phosphate + H2O <=> L-Histidinol + Orthophosphate (R03013, EC 3.1.3.15). Catalysed by histidinol-phosphatase (PHP family): DNL43_01675.
(9) L-Histidinol <=> L-Histidinal. L-Histidinol + NAD+ <=> L-Histidinal + NADH + H+ (R03012, EC 1.1.1.23). Catalysed by histidinol dehydrogenase: hisD (DNL43_02115).
(10) L-Histidinal <=> L-Histidine. L-Histidinal + H2O + NAD+ <=> L-Histidine + NADH + H+ (R01163, EC 1.1.1.23). Catalysed by histidinol dehydrogenase: hisD.

## Lysine biosynthesis, DAP aminotransferase pathway, aspartate => lysine (module M00527, partly present)
(1) L-Aspartate <=> 4-Phospho-L-aspartate. Reaction R00480 (DNL43_04620, DNL43_07290), as in step 1 of module M00018.
(2) 4-Phospho-L-aspartate <=> L-Aspartate 4-semialdehyde. Reaction R02291 (DNL43_07325), as in step 2 of module M00018.
(3) L-Aspartate 4-semialdehyde <=> (2S,4S)-4-Hydroxy-2,3,4,5-tetrahydrodipicolinate. L-Aspartate 4-semialdehyde + Pyruvate <=> (2S,4S)-4-Hydroxy-2,3,4,5-tetrahydrodipicolinate + H2O (R10147, EC 4.3.3.7). Catalysed by 4-hydroxy-tetrahydrodipicolinate synthase: DNL43_07310.
(4) (2S,4S)-4-Hydroxy-2,3,4,5-tetrahydrodipicolinate <=> 2,3,4,5-Tetrahydrodipicolinate. 2,3,4,5-Tetrahydrodipicolinate + NAD+ + H2O <=> (2S,4S)-4-Hydroxy-2,3,4,5-tetrahydrodipicolinate + NADH + H+ (R04198, EC 1.17.1.8). Catalysed by 4-hydroxy-tetrahydrodipicolinate reductase: DNL43_07315. Alternatively: 2,3,4,5-Tetrahydrodipicolinate + NADP+ + H2O <=> (2S,4S)-4-Hydroxy-2,3,4,5-tetrahydrodipicolinate + NADPH + H+ (R04199, EC 1.17.1.8). Catalysed by 4-hydroxy-tetrahydrodipicolinate reductase: DNL43_07315.
(5) 2,3,4,5-Tetrahydrodipicolinate <=> LL-2,6-Diaminoheptanedioate. Reaction R07613. No gene is listed for this step.
(6) LL-2,6-Diaminoheptanedioate <=> meso-2,6-Diaminoheptanedioate (R02735, EC 5.1.1.7). Catalysed by diaminopimelate epimerase: DNL43_07285.
(7) meso-2,6-Diaminoheptanedioate <=> L-Lysine. meso-2,6-Diaminoheptanedioate <=> L-Lysine + CO2 (R00451, EC 4.1.1.20). Catalysed by diaminopimelate decarboxylase: lysA (DNL43_07295).

## Shikimate pathway, phosphoenolpyruvate + erythrose-4P => chorismate (module M00022, partly present)
(1) Phosphoenolpyruvate + D-Erythrose 4-phosphate <=> 2-Dehydro-3-deoxy-D-arabino-heptonate 7-phosphate. Phosphoenolpyruvate + D-Erythrose 4-phosphate + H2O <=> 2-Dehydro-3-deoxy-D-arabino-heptonate 7-phosphate + Orthophosphate (R01826, EC 2.5.1.54). Catalysed by 3-deoxy-7-phosphoheptulonate synthase: aroF (DNL43_04930).
(2) 2-Dehydro-3-deoxy-D-arabino-heptonate 7-phosphate <=> 3-Dehydroquinate. 2-Dehydro-3-deoxy-D-arabino-heptonate 7-phosphate <=> 3-Dehydroquinate + Orthophosphate (R03083, EC 4.2.3.4). Catalysed by 3-dehydroquinate synthase: aroB (DNL43_04925).
(3) 3-Dehydroquinate <=> 3-Dehydroshikimate. 3-Dehydroquinate <=> 3-Dehydroshikimate + H2O (R03084, EC 4.2.1.10). Catalysed by 3-dehydroquinate dehydratase I: aroD (DNL43_06200).
(4) 3-Dehydroshikimate <=> Shikimate. Reaction R02413. No gene is listed for this step.
(5) Shikimate <=> Shikimate 3-phosphate. ATP + Shikimate <=> ADP + Shikimate 3-phosphate (R02412, EC 2.7.1.71). Catalysed by shikimate kinase: DNL43_06240.
(6) Shikimate 3-phosphate <=> 5-O-(1-Carboxyvinyl)-3-phosphoshikimate. Phosphoenolpyruvate + Shikimate 3-phosphate <=> Orthophosphate + 5-O-(1-Carboxyvinyl)-3-phosphoshikimate (R03460, EC 2.5.1.19). Catalysed by 3-phosphoshikimate 1-carboxyvinyltransferase: aroA (DNL43_06230).
(7) 5-O-(1-Carboxyvinyl)-3-phosphoshikimate <=> Chorismate. 5-O-(1-Carboxyvinyl)-3-phosphoshikimate <=> Chorismate + Orthophosphate (R01714, EC 4.2.3.5). Catalysed by chorismate synthase: DNL43_06225.

## C5 isoprenoid biosynthesis, mevalonate pathway (module M00095, partly present)
(1) Acetyl-CoA <=> Acetoacetyl-CoA. 2 Acetyl-CoA <=> CoA + Acetoacetyl-CoA (R00238, EC 2.3.1.9). Catalysed by acetyl-CoA C-acetyltransferase: DNL43_03925.
(2) Acetoacetyl-CoA + Acetyl-CoA <=> (S)-3-Hydroxy-3-methylglutaryl-CoA. (S)-3-Hydroxy-3-methylglutaryl-CoA + CoA <=> Acetyl-CoA + H2O + Acetoacetyl-CoA (R01978, EC 2.3.3.10). Catalysed by hydroxymethylglutaryl-CoA synthase: DNL43_09300.
(3) (S)-3-Hydroxy-3-methylglutaryl-CoA <=> (R)-Mevalonate. Reaction R02082. No gene is listed for this step.
(4) (R)-Mevalonate <=> (R)-5-Phosphomevalonate. ATP + (R)-Mevalonate <=> ADP + (R)-5-Phosphomevalonate (R02245, EC 2.7.1.36). Catalysed by mevalonate kinase: mvk (DNL43_09830).
(5) (R)-5-Phosphomevalonate <=> (R)-5-Diphosphomevalonate. ATP + (R)-5-Phosphomevalonate <=> ADP + (R)-5-Diphosphomevalonate (R03245, EC 2.7.4.2). Catalysed by phosphomevalonate kinase: DNL43_09820.
(6) (R)-5-Diphosphomevalonate <=> Isopentenyl diphosphate. ATP + (R)-5-Diphosphomevalonate <=> ADP + Orthophosphate + Isopentenyl diphosphate + CO2 (R01121, EC 4.1.1.33). Catalysed by diphosphomevalonate decarboxylase: mvaD (DNL43_09825).
(7) Isopentenyl diphosphate <=> Dimethylallyl diphosphate (R01123, EC 5.3.3.2). Catalysed by isopentenyl-diphosphate Delta-isomerase: DNL43_09815.

## Ornithine-ammonia cycle (module M00978, partly present)
(1) Ammonia <=> L-Glutamine. ATP + L-Glutamate + Ammonia <=> ADP + Orthophosphate + L-Glutamine (R00253, EC 6.3.1.2). Catalysed by glutamine synthetase: glnA (DNL43_06010), glnA (DNL43_10295).
(2) L-Glutamine <=> Carbamoyl phosphate. 2 ATP + L-Glutamine + HCO3- + H2O <=> 2 ADP + Orthophosphate + L-Glutamate + Carbamoyl phosphate (R00575, EC 6.3.5.5). Catalysed by carbamoyl-phosphate synthase large subunit: DNL43_03870, DNL43_09930; carbamoyl-phosphate synthase small subunit: DNL43_03865, DNL43_09925.
(3) Carbamoyl phosphate <=> L-Citrulline. Carbamoyl phosphate + L-Ornithine <=> Orthophosphate + L-Citrulline (R01398, EC 2.1.3.3). Catalysed by ornithine carbamoyltransferase: argF (DNL43_02975).
(4) L-Citrulline <=> N-(L-Arginino)succinate. ATP + L-Citrulline + L-Aspartate <=> AMP + Diphosphate + N-(L-Arginino)succinate (R01954, EC 6.3.4.5). Catalysed by argininosuccinate synthase: DNL43_01410.
(5) N-(L-Arginino)succinate <=> L-Arginine. N-(L-Arginino)succinate <=> Fumarate + L-Arginine (R01086, EC 4.3.2.1). Catalysed by argininosuccinate lyase: argH (DNL43_01405).
(6) L-Arginine <=> CO2 + Ammonia. Reaction R13308. No gene is listed for this step.

## Phenylalanine biosynthesis, chorismate => phenylpyruvate => phenylalanine (module M00024, partly present)
(1) Chorismate <=> Prephenate (R01715, EC 5.4.99.5). Catalysed by chorismate mutase: DNL43_04640.
(2) Prephenate <=> Phenylpyruvate. Prephenate <=> Phenylpyruvate + H2O + CO2 (R01373, EC 4.2.1.51). Catalysed by prephenate dehydratase: DNL43_06020.
(3) Phenylpyruvate <=> L-Phenylalanine. L-Phenylalanine + 2-Oxoglutarate <=> Phenylpyruvate + L-Glutamate (R00694, EC 2.6.1.9). Catalysed by histidinol-phosphate aminotransferase: hisC.

## Further reactions
  (S)-3-Hydroxy-3-methylglutaryl-CoA <=> (R)-Mevalonate. (R)-Mevalonate + CoA + 2 NAD+ <=> (S)-3-Hydroxy-3-methylglutaryl-CoA + 2 NADH + 2 H+ (R02081, EC 1.1.1.88). Catalysed by hydroxymethylglutaryl-CoA reductase: DNL43_00450.
  2-Succinylbenzoyl-CoA <=> 1,4-Dihydroxy-2-naphthoyl-CoA. 2-Succinylbenzoyl-CoA <=> 1,4-Dihydroxy-2-naphthoyl-CoA + H2O (R07263, EC 4.1.3.36). Catalysed by naphthoate synthase: DNL43_03660.
  1,4-Dihydroxy-2-naphthoyl-CoA <=> 1,4-Dihydroxy-2-naphthoate. 1,4-Dihydroxy-2-naphthoyl-CoA + H2O <=> 1,4-Dihydroxy-2-naphthoate + CoA (R07262, EC 3.1.2.28). Catalysed by 1,4-dihydroxy-2-naphthoyl-CoA hydrolase: DNL43_03665.
  Pyruvate <=> (S)-2-Acetolactate. (S)-2-Acetolactate + CO2 <=> 2 Pyruvate (R00226, EC 2.2.1.6). Catalysed by acetolactate synthase I/II/III large subunit: DNL43_05290.
  3-Methyl-2-oxobutanoic acid <=> L-Valine. L-Valine + 2-Oxoglutarate <=> 3-Methyl-2-oxobutanoic acid + L-Glutamate (R01214, EC 2.6.1.42). Catalysed by branched-chain amino acid aminotransferase: DNL43_01685.
  2-Oxobutanoate <=> (S)-2-Aceto-2-hydroxybutanoate. Pyruvate + 2-Oxobutanoate <=> (S)-2-Aceto-2-hydroxybutanoate + CO2 (R08648, EC 2.2.1.6). Catalysed by acetolactate synthase I/II/III large subunit: DNL43_05290.
  (S)-3-Methyl-2-oxopentanoic acid <=> L-Isoleucine. L-Isoleucine + 2-Oxoglutarate <=> (S)-3-Methyl-2-oxopentanoic acid + L-Glutamate (R02199, EC 2.6.1.42). Catalysed by branched-chain amino acid aminotransferase: DNL43_01685.
  Protoporphyrin <=> Heme. Protoporphyrin + Fe2+ <=> Heme + 2 H+ (R00310, EC 4.98.1.1). Catalysed by protoporphyrin/coproporphyrin ferrochelatase: DNL43_05740.
  2-Phosphoglycolate <=> Glycolate. 2-Phosphoglycolate + H2O <=> Glycolate + Orthophosphate (R01334, EC 3.1.3.18). Catalysed by phosphoglycolate phosphatase: DNL43_02950, DNL43_03350.
  Glyoxylate + L-Glutamate <=> 2-Oxoglutarate + Glycine. Glycine + 2-Oxoglutarate <=> Glyoxylate + L-Glutamate (R00372, EC 2.6.1.-). Catalysed by 2-aminoadipate transaminase: DNL43_04580.
  Glycine <=> L-Serine. 5,10-Methylenetetrahydrofolate + Glycine + H2O <=> Tetrahydrofolate + L-Serine (R00945, EC 2.1.2.1). Catalysed by glycine hydroxymethyltransferase: glyA (DNL43_08760).
  Hydroxypyruvate <=> D-Glycerate. D-Glycerate + NAD+ <=> Hydroxypyruvate + NADH + H+ (R01388, EC 1.1.1.29). Catalysed by glycerate dehydrogenase: DNL43_02865.
  Glycine <=> Ammonia. Glycine + Tetrahydrofolate + NAD+ <=> 5,10-Methylenetetrahydrofolate + Ammonia + CO2 + NADH + H+ (R01221, EC 1.4.1.27). Catalysed by dihydrolipoyl dehydrogenase: lpdA (DNL43_01525); glycine cleavage system H protein: DNL43_06965.
  5-Amino-6-(5'-phospho-D-ribitylamino)uracil <=> 5-Amino-6-(1-D-ribitylamino)uracil. 5-Amino-6-(5'-phospho-D-ribitylamino)uracil + H2O <=> 5-Amino-6-(1-D-ribitylamino)uracil + Orthophosphate (R07280, EC 3.1.3.104). Catalysed by 5-amino-6-(5-phospho-D-ribitylamino)uracil phosphatase: DNL43_09805.
  Riboflavin <=> FMN. ATP + Riboflavin <=> ADP + FMN (R00549, EC 2.7.1.26). Catalysed by riboflavin kinase / FMN adenylyltransferase: DNL43_07550, ribF (DNL43_09435).
  FMN <=> FAD. ATP + FMN <=> Diphosphate + FAD (R00161, EC 2.7.7.2). Catalysed by riboflavin kinase / FMN adenylyltransferase: DNL43_07550, ribF.
  1,4-Dihydroxy-2-naphthoate + all-trans-Polyprenyl diphosphate <=> Demethylmenaquinol. all-trans-Polyprenyl diphosphate + 1,4-Dihydroxy-2-naphthoate <=> Demethylmenaquinol + Diphosphate + CO2 (R10757, EC 2.5.1.74). Catalysed by 1,4-dihydroxy-2-naphthoate polyprenyltransferase: DNL43_03785, DNL43_12075.
  4-(Cytidine 5'-diphospho)-2-C-methyl-D-erythritol <=> 2-Phospho-4-(cytidine 5'-diphospho)-2-C-methyl-D-erythritol. 4-(Cytidine 5'-diphospho)-2-C-methyl-D-erythritol + ATP <=> 2-Phospho-4-(cytidine 5'-diphospho)-2-C-methyl-D-erythritol + ADP (R05634, EC 2.7.1.148). Catalysed by 4-diphosphocytidyl-2-C-methyl-D-erythritol kinase: DNL43_00405.
  Anthraniloyl-CoA <=> 2-Methylquinolin-4-ol. Anthraniloyl-CoA + 2 Malonyl-CoA <=> 2-Methylquinolin-4-ol + 3 CO2 + 3 CoA (R12049, EC 2.3.1.-). Catalysed by acyl carrier protein: DNL43_00785, acpP (DNL43_10105).
  Indoleglycerol phosphate <=> Indole. Indoleglycerol phosphate <=> Indole + D-Glyceraldehyde 3-phosphate (R02340, EC 4.2.1.20). Catalysed by tryptophan synthase alpha chain: DNL43_04060; tryptophan synthase beta chain: trpB.
  L-Methionine <=> S-Adenosyl-L-methionine. Orthophosphate + Diphosphate + S-Adenosyl-L-methionine <=> ATP + L-Methionine + H2O (R00177, EC 2.5.1.6). Catalysed by S-adenosylmethionine synthetase: DNL43_10855.
  2-Dehydropantoate <=> (R)-Pantoate. (R)-Pantoate + NADP+ <=> 2-Dehydropantoate + NADPH + H+ (R02472, EC 1.1.1.169). Catalysed by 2-dehydropantoate 2-reductase: DNL43_04585, DNL43_06015, DNL43_06980.
  dTDP-glucose <=> dTDP-4-oxo-6-deoxy-D-glucose. dTDP-glucose <=> dTDP-4-oxo-6-deoxy-D-glucose + H2O (R06513, EC 4.2.1.46). Catalysed by dTDP-glucose 4,6-dehydratase: rfbB (DNL43_02060).
  L-Arogenate <=> L-Phenylalanine. L-Arogenate <=> L-Phenylalanine + H2O + CO2 (R00691, EC 4.2.1.51). Catalysed by prephenate dehydratase: DNL43_06020.
  L-Glutamate + L-Cysteine => gamma-L-Glutamyl-L-cysteine. ATP + L-Glutamate + L-Cysteine <=> ADP + Orthophosphate + gamma-L-Glutamyl-L-cysteine (R00894, EC 6.3.2.2). Catalysed by glutamate---cysteine ligase: DNL43_01850, DNL43_06105, DNL43_06110.
  trans,trans-Farnesyl diphosphate <=> di-trans,poly-cis-Undecaprenyl diphosphate. trans,trans-Farnesyl diphosphate + 8 Isopentenyl diphosphate <=> di-trans,poly-cis-Undecaprenyl diphosphate + 8 Diphosphate (R06447, EC 2.5.1.31). Catalysed by undecaprenyl diphosphate synthase: DNL43_09375.
  Acyl-carrier protein + Malonyl-CoA <=> Malonyl-[acyl-carrier protein]. Malonyl-CoA + Acyl-carrier protein <=> CoA + Malonyl-[acyl-carrier protein] (R01626, EC 2.3.1.39). Catalysed by [acyl-carrier-protein] S-malonyltransferase: DNL43_00780.
  Acetyl-CoA <=> Malonyl-CoA. ATP + Acetyl-CoA + HCO3- <=> ADP + Orthophosphate + Malonyl-CoA (R00742, EC 6.4.1.2). Catalysed by acetyl-CoA carboxylase, biotin carboxylase subunit: accC (DNL43_00755); acetyl-CoA carboxylase carboxyl transferase subunit alpha: DNL43_00745; acetyl-CoA carboxylase carboxyl transferase subunit beta: DNL43_00750; acetyl-CoA carboxylase biotin carboxyl carrier protein: accB (DNL43_00765).
  Malonyl-CoA <=> Dodecanoyl-[acyl-carrier protein]. Malonyl-CoA + Acetyl-CoA <=> Dodecanoyl-[acyl-carrier protein] (R11671). Catalysed by 3-oxoacyl-[acyl-carrier protein] reductase: fabG (DNL43_00775); enoyl-[acyl-carrier protein] reductase I: DNL43_00740; [acyl-carrier-protein] S-malonyltransferase: DNL43_00780.
  Pyruvate <=> Phosphoenolpyruvate. ATP + Pyruvate <=> ADP + Phosphoenolpyruvate (R00200, EC 2.7.1.40). Catalysed by pyruvate kinase: pyk (DNL43_09640).
  Pyruvate <=> Acetyl-CoA. Pyruvate + CoA + NAD+ <=> Acetyl-CoA + CO2 + NADH + H+ (R00209, EC 1.2.1.104). Catalysed by pyruvate dehydrogenase E1 component subunit alpha: pdhA (DNL43_01540); pyruvate dehydrogenase E1 component subunit beta: DNL43_01535; dihydrolipoyl dehydrogenase: lpdA; pyruvate dehydrogenase E2 component (dihydrolipoyllysine-residue acetyltransferase): DNL43_01530.
  L-Tyrosine <=> 3-(4-Hydroxyphenyl)pyruvate. L-Tyrosine + 2-Oxoglutarate <=> 3-(4-Hydroxyphenyl)pyruvate + L-Glutamate (R00734, EC 2.6.1.9). Catalysed by histidinol-phosphate aminotransferase: hisC.
  Dimethylallyl diphosphate <=> tRNA containing 6-isopentenyladenosine. Dimethylallyl diphosphate + tRNA adenine <=> Diphosphate + tRNA containing 6-isopentenyladenosine (R01122, EC 2.5.1.75). Catalysed by tRNA dimethylallyltransferase: DNL43_10305.
  Menaquinone <=> Menaquinol. Menaquinone + H+ + NADH <=> Menaquinol + NAD+ (R02964, EC 1.6.5.2). Catalysed by NAD(P)H dehydrogenase (quinone): DNL43_05355, DNL43_05615.
  Phylloquinol <=> Phylloquinone. Phylloquinone + NADH + H+ <=> Phylloquinol + NAD+ (R03816, EC 1.6.5.2). Catalysed by NAD(P)H dehydrogenase (quinone): DNL43_05355, DNL43_05615.
  (S)-2-Acetolactate <=> (R)-Acetoin. (S)-2-Acetolactate <=> (R)-Acetoin + CO2 (R02948, EC 4.1.1.5). Catalysed by acetolactate decarboxylase: budA (DNL43_05285), budA (DNL43_05890).
  Diacetyl <=> (S)-Acetoin. Diacetyl + NADH + H+ <=> (S)-Acetoin + NAD+ (R09078, EC 1.1.1.304). Catalysed by meso-butanediol dehydrogenase / (S,S)-butanediol dehydrogenase / diacetyl reductase: DNL43_03170, DNL43_03975, DNL43_05000, DNL43_11730.
  2-Oxoglutarate <=> Succinyl-CoA. 2-Oxoglutarate + CoA + NAD+ <=> Succinyl-CoA + CO2 + NADH + H+ (R08549, EC 1.2.1.105). Catalysed by dihydrolipoyl dehydrogenase: lpdA.
  L-Glutamate <=> 2-Oxoglutarate. 2 L-Glutamate + NADP+ <=> L-Glutamine + 2-Oxoglutarate + NADPH + H+ (R00114, EC 1.4.1.13). Catalysed by glutamate synthase (NADPH) large chain: DNL43_05795; glutamate synthase (NADPH) small chain: DNL43_05790.
  L-Glutamate <=> N-Acetyl-L-glutamate. Acetyl-CoA + L-Glutamate <=> CoA + N-Acetyl-L-glutamate (R00259, EC 2.3.1.1). Catalysed by glutamate N-acetyltransferase / amino-acid N-acetyltransferase: DNL43_08270; N-acetylglutamate synthase: DNL43_09980.
